Benzoate degradation in Staphylococcus haemolyticus
Subsystem of 1283.980 (emmamglass/Bacterial_Pathogens_GENRE_Database), a genome-scale metabolic model of Staphylococcus haemolyticus. It holds 6 reactions and 7 genes.
The model file names no subsystems; reactions are grouped by the subsystem or pathway that their identifiers have in BiGG, VMH, KEGG or MetaCyc, so a group may be only a fragment of its pathway.
Identifiers like sha:SH0549 are KEGG genes, often of other species, which seem to stand in for this genome's matching genes.

- Catechol + O2 → 2-Hydroxymuconic semialdehyde + H+ in the cytosol. Catechol:oxygen 2,3-oxidoreductase(decyclizing) (EC 1.13.11.2), encoded by sha:SH0549 or sha:SH1720.
- 3-Sulfocatechol + H2O + O2 → 2-Hydroxymuconate + 2 H+ + Sulfite in the cytosol. 2,3-dihydroxybenzenesulfonate 2,3-dioxygenase (EC 1.13.11.2), encoded by sha:SH0549 or sha:SH1720.
- 2-Hydroxymuconate ⇌ 4-Oxalocrotonate in the cytosol. 4-oxalocrotonate tautomerase (EC 5.3.2.-, 5.3.2.6), encoded by sha:SH1546.
- 4-Carboxy-4-hydroxy-2-oxoadipate ⇌ 4-Oxalomesaconate + H2O in the cytosol. 2-Hydroxy-4-oxobutane-1,2,4-tricarboxylate 2,3-hydro-lyase (EC 4.2.1.83), encoded by lyz:DCE79_01615.
- 4-Carboxymuconolactone + H+ → CO2 + 3-oxoadipate-enol-lactone in the cytosol. 4-Carboxymuconolactone carboxy-lyase (EC 4.1.1.44), encoded by rsc:RCFBP_11121.
- 3-oxoadipate-enol-lactone + H2O ⇌ 3-Oxoadipate + H+ in the cytosol. 4-Carboxymethylbut-3-en-4-olide enol-lactonohydrolase (EC 3.1.1.24), encoded by sscu:CEP64_11260 or pgq:FK545_10920.

Genes: sscu:CEP64_11260, pgq:FK545_10920, sha:SH0549, sha:SH1720, lyz:DCE79_01615, sha:SH1546, rsc:RCFBP_11121